Glycolysis / Gluconeogenesis - Wigglesworthia glossinidia endosymbiont of Glossina brevipalpis
KEGG pathway wbr00010
Organism: Wigglesworthia glossinidia endosymbiont of Glossina brevipalpis (Prokaryotes > Bacteria > Enterobacteria > Wigglesworthia)
Projected from a reference pathway through KEGG orthologs, so not all of it need apply to this organism.
Class: Metabolism > Carbohydrate metabolism

Glycolysis is the process of converting glucose into pyruvate and generating small amounts of ATP (energy) and NADH (reducing power). It is a central pathway that produces important precursor metabolites: six-carbon compounds of glucose-6P and fructose-6P and three-carbon compounds of glycerone-P, glyceraldehyde-3P, glycerate-3P, phosphoenolpyruvate, and pyruvate. Acetyl-CoA, another important precursor metabolite, is produced by oxidative decarboxylation of pyruvate. When the enzyme genes of this pathway are examined in completely sequenced genomes, the reaction steps of three-carbon compounds from glycerone-P to pyruvate form a conserved core module, which is found in almost all organisms and which sometimes contains operon structures in bacterial genomes. Gluconeogenesis is a synthesis pathway of glucose from noncarbohydrate precursors. It is essentially a reversal of glycolysis with minor variations of alternative paths.

Gluconeogenesis, oxaloacetate => fructose-6P (module M00003, complete in this genome):
(1) Oxaloacetate => Phosphoenolpyruvate. ATP + Oxaloacetate <=> ADP + Phosphoenolpyruvate + CO2 (R00341, EC 4.1.1.49). Catalysed by phosphoenolpyruvate carboxykinase (ATP): pckA.
(2) Phosphoenolpyruvate <=> 2-Phospho-D-glycerate. 2-Phospho-D-glycerate <=> Phosphoenolpyruvate + H2O (R00658, EC 4.2.1.11). Catalysed by enolase 1/2/3: eno.
(3) 2-Phospho-D-glycerate <=> 3-Phospho-D-glycerate (R01518, EC 5.4.2.11). Catalysed by 2,3-bisphosphoglycerate-dependent phosphoglycerate mutase: gpmA.
(4) 3-Phospho-D-glycerate <=> 3-Phospho-D-glyceroyl phosphate. ATP + 3-Phospho-D-glycerate <=> ADP + 3-Phospho-D-glyceroyl phosphate (R01512, EC 2.7.2.3). Catalysed by phosphoglycerate kinase: pgk.
(5) 3-Phospho-D-glyceroyl phosphate <=> D-Glyceraldehyde 3-phosphate. D-Glyceraldehyde 3-phosphate + Orthophosphate + NAD+ <=> 3-Phospho-D-glyceroyl phosphate + NADH + H+ (R01061, EC 1.2.1.12). Catalysed by glyceraldehyde 3-phosphate dehydrogenase (phosphorylating): gapA.
(6) D-Glyceraldehyde 3-phosphate <=> Glycerone phosphate (R01015, EC 5.3.1.1). Catalysed by triosephosphate isomerase (TIM): tpiA.
(7) Glycerone phosphate + D-Glyceraldehyde 3-phosphate <=> D-Fructose 1,6-bisphosphate. D-Fructose 1,6-bisphosphate <=> Glycerone phosphate + D-Glyceraldehyde 3-phosphate (R01068, EC 4.1.2.13). Catalysed by fructose-bisphosphate aldolase, class II: fba.
(8) D-Fructose 1,6-bisphosphate => D-Fructose 6-phosphate. D-Fructose 1,6-bisphosphate + H2O <=> D-Fructose 6-phosphate + Orthophosphate (R00762, EC 3.1.3.11). Catalysed by fructose-1,6-bisphosphatase I: fbp.

Pyruvate oxidation, pyruvate => acetyl-CoA (module M00307, complete in this genome):
(1) Pyruvate + Thiamin diphosphate => 2-(alpha-Hydroxyethyl)thiamine diphosphate. Pyruvate + Thiamin diphosphate <=> 2-(alpha-Hydroxyethyl)thiamine diphosphate + CO2 (R00014, EC 1.2.4.1). Catalysed by pyruvate dehydrogenase E1 component: aceE.
(2) 2-(alpha-Hydroxyethyl)thiamine diphosphate + Enzyme N6-(lipoyl)lysine <=> [Dihydrolipoyllysine-residue acetyltransferase] S-acetyldihydrolipoyllysine + Thiamin diphosphate (R03270, EC 1.2.4.1). Catalysed by pyruvate dehydrogenase E1 component: aceE.
(3) [Dihydrolipoyllysine-residue acetyltransferase] S-acetyldihydrolipoyllysine <=> Acetyl-CoA + Enzyme N6-(dihydrolipoyl)lysine. Acetyl-CoA + Enzyme N6-(dihydrolipoyl)lysine <=> CoA + [Dihydrolipoyllysine-residue acetyltransferase] S-acetyldihydrolipoyllysine (R02569, EC 2.3.1.12). Catalysed by pyruvate dehydrogenase E2 component (dihydrolipoyllysine-residue acetyltransferase): aceF.
* Alternative to steps 1-3: Pyruvate => Acetyl-CoA. Pyruvate + CoA + NAD+ <=> Acetyl-CoA + CO2 + NADH + H+ (R00209, EC 1.2.1.104). Catalysed by pyruvate dehydrogenase E1 component: aceE; dihydrolipoyl dehydrogenase: lpdA; pyruvate dehydrogenase E2 component (dihydrolipoyllysine-residue acetyltransferase): aceF.
(4) Enzyme N6-(dihydrolipoyl)lysine <=> Enzyme N6-(lipoyl)lysine. Enzyme N6-(dihydrolipoyl)lysine + NAD+ <=> Enzyme N6-(lipoyl)lysine + NADH + H+ (R07618, EC 1.8.1.4). Catalysed by dihydrolipoyl dehydrogenase: lpdA.

Glycolysis (Embden-Meyerhof pathway), glucose => pyruvate (module M00001, partly present):
(1) alpha-D-Glucose => alpha-D-Glucose 6-phosphate. Reaction R01786 or R02189 or R09085. No gene is listed for this step.
(2) alpha-D-Glucose 6-phosphate <=> D-Fructose 6-phosphate (R13199, EC 5.3.1.9). Catalysed by glucose-6-phosphate isomerase: pgi.
(3) D-Fructose 6-phosphate => D-Fructose 1,6-bisphosphate. Reaction R00756 or R05805. No gene is listed for this step.
(4) D-Fructose 1,6-bisphosphate <=> Glycerone phosphate + D-Glyceraldehyde 3-phosphate. Reaction R01068 (fba), as in step 7 of module M00003.
(5) Glycerone phosphate <=> D-Glyceraldehyde 3-phosphate. Reaction R01015 (tpiA), as in step 6 of module M00003.
(6) D-Glyceraldehyde 3-phosphate <=> 3-Phospho-D-glyceroyl phosphate. Reaction R01061 (gapA), as in step 5 of module M00003.
(7) 3-Phospho-D-glyceroyl phosphate <=> 3-Phospho-D-glycerate. Reaction R01512 (pgk), as in step 4 of module M00003.
(8) 3-Phospho-D-glycerate <=> 2-Phospho-D-glycerate. Reaction R01518 (gpmA), as in step 3 of module M00003.
(9) 2-Phospho-D-glycerate <=> Phosphoenolpyruvate. Reaction R00658 (eno), as in step 2 of module M00003.
(10) Phosphoenolpyruvate => Pyruvate. ATP + Pyruvate <=> ADP + Phosphoenolpyruvate (R00200, EC 2.7.1.40). Catalysed by pyruvate kinase: pykA.

Further reactions:
* alpha-D-Glucose 6-phosphate <=> beta-D-Glucose 6-phosphate (R02739, EC 5.3.1.9). Catalysed by glucose-6-phosphate isomerase: pgi.
* alpha-D-Glucose 6-phosphate <=> beta-D-Fructose 6-phosphate (R02740, EC 5.3.1.9). Catalysed by glucose-6-phosphate isomerase: pgi.
* D-Glucose 1-phosphate <=> alpha-D-Glucose 6-phosphate (R00959, EC 5.4.2.2). Catalysed by phosphoglucomutase: pgm.

Compounds on the reference map, across all species:
Pyruvate; Acetyl-CoA; D-Glucose; Acetate; Oxaloacetate; Thiamin diphosphate; Phosphoenolpyruvate; Acetaldehyde; D-Fructose 6-phosphate; D-Glucose 1-phosphate; Glycerone phosphate; D-Glyceraldehyde 3-phosphate; (S)-Lactate; 3-Phospho-D-glycerate; beta-D-Glucose; 3-Phospho-D-glyceroyl phosphate; alpha-D-Glucose; D-Fructose 1,6-bisphosphate; Ethanol; 2-Phospho-D-glycerate; alpha-D-Glucose 6-phosphate; 2,3-Bisphospho-D-glycerate; beta-D-Glucose 6-phosphate; Salicin; 2-(alpha-Hydroxyethyl)thiamine diphosphate; Arbutin; Arbutin 6-phosphate; Salicin 6-phosphate; Enzyme N6-(lipoyl)lysine; Enzyme N6-(dihydrolipoyl)lysine; [Dihydrolipoyllysine-residue acetyltransferase] S-acetyldihydrolipoyllysine

Modules complete in this genome:
* Glycolysis, core module involving three-carbon compounds (M00002)
* Gluconeogenesis, oxaloacetate => fructose-6P (M00003)
* Pyruvate oxidation, pyruvate => acetyl-CoA (M00307)

Related pathways:
* Citrate cycle (TCA cycle); Pentose phosphate pathway; Starch and sucrose metabolism; Pyruvate metabolism; Propanoate metabolism; Carbon fixation by Calvin cycle
